L-cysteine degradation II in an organism or community that the file does not name
Subsystem of IAI1 (PaulineGHG/aucomana), a genome-scale metabolic model of an organism or community that the file does not name. It holds 3 reactions and 2 genes.

reaction | equation | compartment | EC | gene rule | PMID
tryptophanase/L-cysteine desulfhydrase, PLP-dependent | L-cysteine -> hydrogen sulfide + 2-aminoprop-2-enoate | cytosol | - | (ECIAI1_1673) or (ECIAI1_3887) | -
RXN-15124 | 2-aminoprop-2-enoate -> 2-iminopropanoate | cytosol | - | - | -
RXN-15127 | 2-iminopropanoate + H2O -> pyruvate + ammonium | cytosol | - | - | -